One subsystem of AGORA2 Salmonella enterica subsp enterica serovar Dublin str UC16, a genome-scale metabolic model of Salmonella enterica subsp enterica serovar Dublin str UC16, version 2.01: 22 reactions and 21 genes.

1. S-Adenosyl-L-methionine:zymosterol C-methyltransferase
   S-Adenosyl-L-methionine + zymosterol ⇌ S-Adenosyl-L-homocysteine + Fecosterol + H+  (cytosol)
   Genes: A670_RS28240 or WP_000816247.1

2. S-Adenosyl-L-methionine: Cycloartenol Methyltransferase
   S-Adenosyl-L-methionine + Cycloartenol ⇌ 24-Methylenecycloartanol + S-Adenosyl-L-homocysteine + H+  (cytosol)
   Genes: WP_000816247.1 or A670_RS28240

3. S-Adenosyl-L-methionine:cytochrome-c-L-lysine N6-methyltransferase
   Protein N6,N6-dimethyl-L-lysine + S-Adenosyl-L-methionine ⇌ Protein N6,N6,N6-trimethyl-L-lysine + S-Adenosyl-L-homocysteine  (cytosol)
   Genes: A670_RS28465

4. S-Adenosyl-L-methionine:calmodulin-L-lysine N6-methyltransferase
   S-Adenosyl-L-methionine + Calmodulin L-lysine ⇌ S-Adenosyl-L-homocysteine + Calmodulin N6-methyl-L-lysine + H+  (cytosol)
   Genes: A670_RS28465

5. S-adenosyl-L-methionine:16-methoxy-2,3-dihydro-3-hydroxytabersonine N-methyltransferase
   16-Methoxy-2,3-dihydro-3-hydroxytabersonine + S-Adenosyl-L-methionine ⇌ S-Adenosyl-L-homocysteine + Deacetoxyvindoline + H+  (cytosol)
   Genes: WP_000805487.1 or A670_RS20175

6. S-Adenosyl-L-methionine:5,7,4-trihydroxyflavone 4-O-methyltransferase
   S-Adenosyl-L-methionine + Apigenin ⇌ Acacetin + S-Adenosyl-L-homocysteine + H+  (cytosol)
   Genes: A670_RS22005 or WP_000098879.1

7. hydroxycinnamoyl-CoA:anthocyanidin 3,5-diglucoside 5-O-glucoside-6-O-hydroxycinnamoyltransferase
   Caffeoyl-CoA + Pelargonidin 3,5-di-beta-D-glucoside ⇌ CoA + H+ + Pelargonidin 3-glucoside 5-caffeoylglucoside  (cytosol)
   Genes: A670_RS24970

8. hydroxycinnamoyl-CoA:anthocyanidin 3,5-diglucoside 5-O-glucoside-6-O-hydroxycinnamoyltransferase
   Caffeoyl-CoA + Delphinidin 3,5-diglucoside ⇌ CoA + Delphinidin 3-glucoside 5-caffoyl-glucoside + H+  (cytosol)
   Genes: A670_RS24970

9. hydroxycinnamoyl-CoA:anthocyanidin 3,5-diglucoside 5-O-glucoside-6-O-hydroxycinnamoyltransferase
   4-coumaroyl-CoA(4-) + Pelargonidin 3,5-di-beta-D-glucoside ⇌ Pelargonidin 3-O-beta-D-glucoside 5-O-(6-coumaroyl-beta-D-glucoside) + CoA  (cytosol)
   Genes: A670_RS24970

10. hydroxycinnamoyl-CoA:anthocyanidin 3,5-diglucoside 5-O-glucoside-6-O-hydroxycinnamoyltransferase
   4-coumaroyl-CoA(4-) + Delphinidin 3,5-diglucoside ⇌ Delphinidin 3-O-beta-D-glucoside 5-O-(6-coumaroyl-beta-D-glucoside) + CoA  (cytosol)
   Genes: A670_RS24970

11. hydroxycinnamoyl-CoA:anthocyanidin 3,5-diglucoside 5-O-glucoside-6-O-hydroxycinnamoyltransferase
   Caffeoyl-CoA + Cyanin ⇌ Cyanidin 3-glucoside 5-caffeoylglucoside + CoA + H+  (cytosol)
   Genes: A670_RS24970

12. hydroxycinnamoyl-CoA:anthocyanidin 3,5-diglucoside 5-O-glucoside-6-O-hydroxycinnamoyltransferase
   4-coumaroyl-CoA(4-) + Cyanin ⇌ Cyanidin 3-O-beta-D-glucoside 5-O-(6-coumaroyl-beta-D-glucoside) + CoA  (cytosol)
   Genes: A670_RS24970

13. Kievitone-hydrate hydro-lyase
   Kievitone hydrate ⇌ H2O + Kievitone  (cytosol)
   Genes: A670_RS10110

14. 4-Methylumbelliferyl-acetate acylhydrolase
   4-Methylumbelliferyl acetate + H2O ⇌ Acetate + H+ + Hymecromone  (cytosol)
   Genes: WP_000801777.1 or A670_RS08115

15. Malonyl-CoA:anthranilate N-malonyltransferase
   anthranilate + Malonyl-CoA ⇌ CoA + N-Malonylanthranilate  (cytosol)
   Genes: WP_001186673.1 or A670_RS07495

16. (R)-mandelate:NAD+ 2-oxidoreductase
   NAD+ + (R)-Mandelate ⇌ Benzoylformate + H+ + NADH  (cytosol)
   Genes: A670_RS18330 or WP_001289141.1 or WP_000799940.1

17. RCH2NH2:oxygen oxidoreductase(deaminating)(flavin-containing)
   H2O + H+ + O2 + RCH2NH2 → Aldehyde + Hydrogen peroxide + Ammonium  (cytosol)
   Genes: WP_001094307.1

18. quercetin:oxygen 2,3-oxidoreductase (decyclizing)
   O2 + Quercetin ⇌ 2-Protocatechoylphloroglucinolcarboxylate + carbon monoxide  (cytosol)
   Genes: WP_000639789.1 or WP_000809969.1

19. (R)-(+)-Citronellal:NAD+ Oxidoreductase
   H2O + NAD+ + (R)-(+)-Citronellal ⇌ Citronellate + 2 H+ + NADH  (cytosol)
   Genes: WP_000799940.1 or WP_001289141.1 or A670_RS18330

20. (S)-(-)-Citronellal:NAD+ Oxidoreductase
   H2O + NAD+ + (S)-3,7-Dimethyloct-6-enal ⇌ Citronellate + 2 H+ + NADH  (cytosol)
   Genes: WP_000799940.1 or WP_001289141.1 or A670_RS18330

21. violaxanthin-neoxanthin isomerase (epoxide-opening)
   Violaxanthin ⇌ Neoxanthin  (cytosol)
   Genes: A670_RS08780 or A670_RS24030

22. violaxanthin-neoxanthin isomerase (epoxide-opening)
   9-cis-Neoxanthin ⇌ 9-cis-Violaxanthin  (cytosol)
   Genes: A670_RS08780 or A670_RS24030

Genes: A670_RS28240, WP_000816247.1, A670_RS28465, A670_RS24970, A670_RS10110, WP_000801777.1, A670_RS08115, WP_001186673.1, A670_RS07495, WP_000805487.1, A670_RS20175, A670_RS18330, WP_001289141.1, WP_000799940.1, WP_001094307.1, WP_000639789.1, WP_000809969.1, A670_RS22005, WP_000098879.1, A670_RS08780, A670_RS24030

Subsystem: Flavonoid, isoflavonoid, and polyphenol metabolism